Pathway: Metabolic pathways - Yersinia pseudotuberculosis PA3606 (part 6 of 9)
KEGG pathway ypf01100
Organism: Yersinia pseudotuberculosis PA3606 (Prokaryotes > Bacteria > Enterobacteria > Yersinia)
Derived from the reference map by orthology, which does not show that the pathway is active here.

Further reactions:
2-Phosphoglycolate <=> Glycolate. 2-Phosphoglycolate + H2O <=> Glycolate + Orthophosphate (R01334, EC 3.1.3.18). Catalysed by phosphoglycolate phosphatase: gph (BZ19_3227).
Glyoxylate + L-Glutamate <=> 2-Oxoglutarate + Glycine. Glycine + 2-Oxoglutarate <=> Glyoxylate + L-Glutamate (R00372, EC 2.6.1.-). Catalysed by 2-aminoadipate transaminase: BZ19_1280.
Glyoxylate <=> Glycine. L-Alanine + Glyoxylate <=> Pyruvate + Glycine (R00369, EC 2.6.1.-). Catalysed by 2-aminoadipate transaminase: BZ19_1280.
Hydroxypyruvate <=> D-Glycerate. D-Glycerate + NADP+ <=> Hydroxypyruvate + NADPH + H+ (R01392, EC 1.1.1.79, 1.1.1.81). Catalysed by glyoxylate/hydroxypyruvate/2-ketogluconate reductase: BZ19_3397.
Uridine <=> alpha-D-Ribose 1-phosphate. Uridine + Orthophosphate <=> Uracil + alpha-D-Ribose 1-phosphate (R01876, EC 2.4.2.2, 2.4.2.3). Catalysed by uridine phosphorylase: udp (BZ19_3710); purine/pyrimidine-nucleoside phosphorylase: BZ19_269.
D-Xylulose <=> D-Xylulose 5-phosphate. ATP + D-Xylulose <=> ADP + D-Xylulose 5-phosphate (R01639, EC 2.7.1.17). Catalysed by xylulokinase: xylB (BZ19_3361), xylB (BZ19_730).
Cob(II)yrinate a,c diamide <=> Adenosyl cobyrinate a,c diamide. 2 ATP + 2 Cob(II)yrinate a,c diamide + [Reduced NADPH---hemoprotein reductase] <=> 2 Triphosphate + 2 Adenosyl cobyrinate a,c diamide + [Oxidized NADPH---hemoprotein reductase] (R12184, EC 2.5.1.17). Catalysed by cob(I)alamin adenosyltransferase: cobO (BZ19_1492).
5-Carboxy-2-pentenoyl-CoA <=> (3S)-3-Hydroxyadipyl-CoA. 5-Carboxy-2-pentenoyl-CoA + H2O <=> (3S)-3-Hydroxyadipyl-CoA (R06942, EC 4.2.1.17). Catalysed by 3-hydroxyacyl-CoA dehydrogenase / enoyl-CoA hydratase / 3-hydroxybutyryl-CoA epimerase: fadJ; 3-hydroxyacyl-CoA dehydrogenase / enoyl-CoA hydratase / 3-hydroxybutyryl-CoA epimerase / enoyl-CoA isomerase: fadB.
(3S)-3-Hydroxyadipyl-CoA <=> 3-Oxoadipyl-CoA. (3S)-3-Hydroxyadipyl-CoA + NAD+ <=> 3-Oxoadipyl-CoA + NADH + H+ (R06941, EC 1.1.1.35). Catalysed by 3-hydroxyacyl-CoA dehydrogenase / enoyl-CoA hydratase / 3-hydroxybutyryl-CoA epimerase: fadJ; 3-hydroxyacyl-CoA dehydrogenase / enoyl-CoA hydratase / 3-hydroxybutyryl-CoA epimerase / enoyl-CoA isomerase: fadB.
3-Oxoadipyl-CoA <=> Succinyl-CoA. Succinyl-CoA + Acetyl-CoA <=> CoA + 3-Oxoadipyl-CoA (R00829, EC 2.3.1.16). Catalysed by acetyl-CoA acyltransferase: fadI, fadA.
3,4-Dihydroxy-L-phenylalanine <=> 4,5-seco-Dopa. 3,4-Dihydroxy-L-phenylalanine + Oxygen <=> 4,5-seco-Dopa (R08836, EC 1.13.11.-). Catalysed by 4,5-DOPA dioxygenase extradiol: BZ19_2815.
Coproporphyrin III <=> Fe-coproporphyrin III. Fe-coproporphyrin III + 2 H+ <=> Coproporphyrin III + Fe2+ (R11329, EC 4.99.1.9). Catalysed by protoporphyrin/coproporphyrin ferrochelatase: hemH.
L-Leucine <=> 4-Methyl-2-oxopentanoate. L-Leucine + 2-Oxoglutarate <=> 4-Methyl-2-oxopentanoate + L-Glutamate (R01090, EC 2.6.1.42). Catalysed by branched-chain amino acid aminotransferase: ilvE.
Oxaloacetate <=> L-Aspartate. L-Aspartate + 2-Oxoglutarate <=> Oxaloacetate + L-Glutamate (R00355, EC 2.6.1.1). Catalysed by aspartate aminotransferase: aspC.
Pyruvate <=> L-Alanine. L-Alanine + 2-Oxoglutarate <=> Pyruvate + L-Glutamate (R00258, EC 2.6.1.2). Catalysed by alanine-synthesizing transaminase: BZ19_1950.
N-Acetyl-L-citrulline <=> L-Citrulline. N-Acetyl-L-citrulline + H2O <=> Acetate + L-Citrulline (R09107, EC 3.5.1.16). Catalysed by acetylornithine deacetylase: argE.
Anthraniloyl-CoA <=> 2-Methylquinolin-4-ol. Anthraniloyl-CoA + 2 Malonyl-CoA <=> 2-Methylquinolin-4-ol + 3 CO2 + 3 CoA (R12049, EC 2.3.1.-). Catalysed by acyl carrier protein: acpP (BZ19_1831).
Indoleglycerol phosphate <=> Indole. Indoleglycerol phosphate <=> Indole + D-Glyceraldehyde 3-phosphate (R02340, EC 4.2.1.20). Catalysed by tryptophan synthase alpha chain: trpA; tryptophan synthase beta chain: trpB.
Acetate <=> Acetyl-CoA. ATP + Acetate + CoA <=> AMP + Diphosphate + Acetyl-CoA (R00235, EC 6.2.1.1). Catalysed by acetyl-CoA synthetase: acs (BZ19_3780).
CO2 <=> Formate. CO2 + Hydrogen <=> Formate (R12754, EC 1.17.98.5). Catalysed by formate dehydrogenase (hydrogenase) / hydrogen-dependent carbon dioxide reductase: BZ19_3869.
5,10-Methylenetetrahydrofolate <=> 5-Methyltetrahydrofolate. 5-Methyltetrahydrofolate + NAD+ <=> 5,10-Methylenetetrahydrofolate + NADH + H+ (R07168, EC 1.5.1.54). Catalysed by methylenetetrahydrofolate reductase (NADH): metF (BZ19_3568), BZ19_3817.
L-Lysine <=> Cadaverine. L-Lysine <=> Cadaverine + CO2 (R00462, EC 4.1.1.18). Catalysed by lysine decarboxylase: BZ19_979.
Thiamin monophosphate <=> Thiamine. Thiamin monophosphate + H2O <=> Thiamine + Orthophosphate (R02135, EC 3.1.3.1, 3.1.3.100). Catalysed by alkaline phosphatase: BZ19_1579; ribosome biogenesis GTPase / thiamine phosphate phosphatase: rsgA (BZ19_3888).
L-Tryptophan <=> Tryptamine. L-Tryptophan <=> Tryptamine + CO2 (R00685, EC 4.1.1.105, 4.1.1.28). Catalysed by aromatic-L-amino-acid/L-tryptophan decarboxylase: BZ19_633.
(S)-Allantoin <=> Allantoate. (S)-Allantoin + H2O <=> Allantoate (R02425, EC 3.5.2.5). Catalysed by allantoinase: BZ19_2334.
L-Threonine <=> 2-Oxobutanoate. L-Threonine <=> 2-Oxobutanoate + Ammonia (R00996, EC 4.3.1.19). Catalysed by threonine dehydratase: BZ19_3408, ilvA (BZ19_3606).
(Gal)1 (GlcNAc)2 (S)1 <=> (Gal)1 (GlcNAc)1 (S)1. G13074 + H2O <=> G01391 + N-Acetyl-D-glucosamine (R07809, EC 3.2.1.52). Catalysed by hexosaminidase: chb (BZ19_512).
(Gal)1 (GlcNAc)2 (S)2 <=> (Gal)1 (GlcNAc)1 (S)1. G13073 + H2O <=> G01391 + N-Acetyl-D-glucosamine 6-sulfate (R07810, EC 3.2.1.52). Catalysed by hexosaminidase: chb.
7,8-Dihydroneopterin 3'-triphosphate <=> 6-Pyruvoyltetrahydropterin. 7,8-Dihydroneopterin 3'-triphosphate <=> 6-Pyruvoyltetrahydropterin + Triphosphate (R04286, EC 4.2.3.12). Catalysed by 6-pyruvoyltetrahydropterin/6-carboxytetrahydropterin synthase: queD.
N-Acetyl-D-mannosamine <=> N-Acetyl-D-mannosamine 6-phosphate. ATP + N-Acetyl-D-mannosamine <=> ADP + N-Acetyl-D-mannosamine 6-phosphate (R02705, EC 2.7.1.60). Catalysed by N-acylmannosamine kinase: nanK (BZ19_2110).
L-Tyrosine <=> Tyramine. L-Tyrosine <=> Tyramine + CO2 (R00736, EC 4.1.1.28). Catalysed by aromatic-L-amino-acid/L-tryptophan decarboxylase: BZ19_633.
Ammonia <=> L-Glutamine. ATP + L-Glutamate + Ammonia <=> ADP + Orthophosphate + L-Glutamine (R00253, EC 6.3.1.2). Catalysed by glutamine synthetase: glnA (BZ19_3474).
(2R)-3-Sulfolactate <=> 3-Sulfopyruvate. (2R)-3-Sulfolactate + NAD+ <=> 3-Sulfopyruvate + NADH + H+ (R07136, EC 1.1.1.37). Catalysed by malate dehydrogenase: mdh.
3-Oxopropanoate <=> Acetyl-CoA. 3-Oxopropanoate + CoA + NAD+ <=> Acetyl-CoA + CO2 + NADH + H+ (R00705, EC 1.2.1.18, 1.2.1.27). Catalysed by malonate-semialdehyde dehydrogenase (acetylating) / methylmalonate-semialdehyde dehydrogenase: mmsA (BZ19_429).
3-Oxopropanoate <=> Acetyl-CoA. 3-Oxopropanoate + CoA + NADP+ <=> Acetyl-CoA + CO2 + NADPH + H+ (R00706, EC 1.2.1.18). Catalysed by malonate-semialdehyde dehydrogenase (acetylating) / methylmalonate-semialdehyde dehydrogenase: mmsA.
O-Phospho-L-homoserine <=> L-Threonine. O-Phospho-L-homoserine + H2O <=> L-Threonine + Orthophosphate (R01466, EC 4.2.3.1). Catalysed by threonine synthase: thrC (BZ19_4108).
Reduced FMN <=> FMN. Reduced FMN + NAD+ <=> FMN + NADH + H+ (R05705, EC 1.5.1.36, 1.5.1.41). Catalysed by flavin reductase (NADH): hpaC (BZ19_1073); NAD(P)H-flavin reductase: BZ19_3725.
1-Dephospho-KDO2-lipid A <=> 1-PEtN-KDO2-lipid A. Phosphatidylethanolamine + 1-Dephospho-KDO2-lipid A <=> Diacylglycerol + 1-PEtN-KDO2-lipid A (R12202, EC 2.7.8.43). Catalysed by lipid A ethanolaminephosphotransferase: BZ19_1651.
L-Serine <=> Pyruvate. L-Serine <=> Pyruvate + Ammonia (R00220, EC 4.3.1.17, 4.3.1.19). Catalysed by L-serine dehydratase: BZ19_1074; threonine dehydratase: BZ19_3408, ilvA.
8-Amino-7-(carboxyamino)nonanoate <=> Dethiobiotin. 8-Amino-7-(carboxyamino)nonanoate + ATP <=> Dethiobiotin + ADP + Orthophosphate (R12934, EC 6.3.3.3). Catalysed by dethiobiotin synthetase: bioD.
Decaprenol phosphate + UDP-N-acetyl-D-glucosamine <=> GlcNAc-pyrophosphoryldecaprenol. UDP-N-acetyl-D-glucosamine + Decaprenol phosphate <=> UMP + GlcNAc-pyrophosphoryldecaprenol (R12075, EC 2.7.8.35). Catalysed by UDP-GlcNAc:undecaprenyl-phosphate/decaprenyl-phosphate GlcNAc-1-phosphate transferase: wecA (BZ19_3626).
1D-myo-Inositol 3-phosphate <=> myo-Inositol. 1D-myo-Inositol 3-phosphate + H2O <=> myo-Inositol + Orthophosphate (R01187, EC 3.1.3.25). Catalysed by myo-inositol-1(or 4)-monophosphatase: suhB (BZ19_2231).
L-Arginine <=> Agmatine. L-Arginine <=> Agmatine + CO2 (R00566, EC 4.1.1.19). Catalysed by arginine decarboxylase: adiA (BZ19_640); arginine decarboxylase: speA (BZ19_2547).
5-Hydroxy-L-tryptophan <=> Serotonin. 5-Hydroxy-L-tryptophan <=> Serotonin + CO2 (R02701, EC 4.1.1.28). Catalysed by aromatic-L-amino-acid/L-tryptophan decarboxylase: BZ19_633.
3,4-Dihydroxy-L-phenylalanine <=> Dopamine. 3,4-Dihydroxy-L-phenylalanine <=> Dopamine + CO2 (R02080, EC 4.1.1.28). Catalysed by aromatic-L-amino-acid/L-tryptophan decarboxylase: BZ19_633.
6-Phospho-D-gluconate <=> 2-Dehydro-3-deoxy-6-phospho-D-gluconate. 6-Phospho-D-gluconate <=> 2-Dehydro-3-deoxy-6-phospho-D-gluconate + H2O (R02036, EC 4.2.1.12). Catalysed by phosphogluconate dehydratase: edd (BZ19_1927).
(S)-Malate <=> Pyruvate + CO2. (S)-Malate + NADP+ <=> Pyruvate + CO2 + NADPH + H+ (R00216, EC 1.1.1.40). Catalysed by malate dehydrogenase (oxaloacetate-decarboxylating)(NADP+): BZ19_2125.
sn-Glycerol 3-phosphate <=> 1-Acyl-sn-glycerol 3-phosphate. sn-Glycerol 3-phosphate + Acyl-CoA <=> 1-Acyl-sn-glycerol 3-phosphate + CoA (R00851, EC 2.3.1.15). Catalysed by glycerol-3-phosphate O-acyltransferase: plsB (BZ19_3839).
1-Acyl-sn-glycerol 3-phosphate <=> Phosphatidate. Phosphatidate + CoA <=> 1-Acyl-sn-glycerol 3-phosphate + Acyl-CoA (R02241, EC 2.3.1.51). Catalysed by 1-acyl-sn-glycerol-3-phosphate acyltransferase: BZ19_2802.
(S)-1-Pyrroline-5-carboxylate <=> L-Proline. L-Proline + NAD+ <=> (S)-1-Pyrroline-5-carboxylate + NADH + H+ (R01248, EC 1.5.1.2). Catalysed by pyrroline-5-carboxylate reductase: proC.
1,6-Anhydro-N-acetyl-beta-muramate <=> N-Acetylmuramic acid 6-phosphate. ATP + 1,6-Anhydro-N-acetyl-beta-muramate + H2O <=> ADP + N-Acetylmuramic acid 6-phosphate (R12755, EC 2.7.1.170). Catalysed by anhydro-N-acetylmuramic acid kinase: BZ19_1645.
Prephenate <=> L-Arogenate. Oxaloacetate + L-Arogenate <=> L-Aspartate + Prephenate (R01731, EC 2.6.1.57). Catalysed by aromatic-amino-acid transaminase: BZ19_3848.
alpha-D-Glucose 6-phosphate <=> D-Glucose 1-phosphate. D-Glucose 1-phosphate <=> alpha-D-Glucose 6-phosphate (R00959, EC 5.4.2.2). Catalysed by phosphoglucomutase: pgm.
Pectin <=> Pectate. Pectin + n H2O <=> n Methanol + Pectate (R02362, EC 3.1.1.11). Catalysed by pectinesterase: pemA (BZ19_4068).
L-Ornithine <=> D-Ornithine (R00672, EC 5.1.1.10). Catalysed by amino-acid racemase: BZ19_1985; amino-acid racemase: alr.
L-Arogenate <=> L-Phenylalanine. L-Arogenate <=> L-Phenylalanine + H2O + CO2 (R00691, EC 4.2.1.51, 4.2.1.91). Catalysed by cyclohexadienyl dehydratase: BZ19_137; chorismate mutase / prephenate dehydratase: BZ19_197.
N-Acetyl-D-glucosamine <=> N-Acetyl-D-glucosamine 6-phosphate. ATP + N-Acetyl-D-glucosamine <=> ADP + N-Acetyl-D-glucosamine 6-phosphate (R01201, EC 2.7.1.59). Catalysed by N-acetylglucosamine kinase: BZ19_1808.
L-Ornithine <=> Putrescine. L-Ornithine <=> Putrescine + CO2 (R00670, EC 4.1.1.17). Catalysed by ornithine decarboxylase: BZ19_2578.
N-Acylsphingosine <=> Glucosylceramide. UDP-glucose + N-Acylsphingosine <=> UDP + Glucosylceramide (R01497, EC 2.4.1.80). Catalysed by ceramide glucosyltransferase: BZ19_1324.
Hexadecanoic acid <=> Palmitoyl-CoA. ATP + Hexadecanoic acid + CoA <=> AMP + Palmitoyl-CoA + Diphosphate (R01280, EC 6.2.1.3). Catalysed by long-chain-fatty-acid---CoA ligase: BZ19_1413, BZ19_26.
Ubiquinone + NADH + H+ => Ubiquinol + NAD+. Ubiquinone + NADH + H+ + 4 H+ <=> Ubiquinol + NAD+ + 4 H+ (R11945, EC 7.1.1.2). Catalysed by NADH-quinone oxidoreductase subunit A: BZ19_1947; NADH-quinone oxidoreductase subunit B: nuoB (BZ19_1946); NADH-quinone oxidoreductase subunit E: nuoE (BZ19_1944); NADH-quinone oxidoreductase subunit F: nuoF (BZ19_1943); NADH-quinone oxidoreductase subunit G: nuoG (BZ19_1942); NADH-quinone oxidoreductase subunit H: nuoH (BZ19_1941); NADH-quinone oxidoreductase subunit I: BZ19_1940; NADH-quinone oxidoreductase subunit J: nuoJ (BZ19_1939); NADH-quinone oxidoreductase subunit K: nuoK (BZ19_1938); NADH-quinone oxidoreductase subunit L: BZ19_1937; NADH-quinone oxidoreductase subunit M: nuoM (BZ19_1936); NADH-quinone oxidoreductase subunit N: BZ19_1935; NADH-quinone oxidoreductase subunit C/D: nuoD (BZ19_1945).
D-Ribose 5-phosphate <=> 5-Phospho-alpha-D-ribose 1-diphosphate. ATP + D-Ribose 5-phosphate <=> AMP + 5-Phospho-alpha-D-ribose 1-diphosphate (R01049, EC 2.7.6.1). Catalysed by ribose-phosphate pyrophosphokinase: prs (BZ19_1354).
2-Oxoadipate <=> Glutaryl-CoA. 2-Oxoadipate + CoA + NAD+ <=> Glutaryl-CoA + CO2 + NADH + H+ (R01933, EC 1.2.1.-). Catalysed by dihydrolipoyl dehydrogenase: BZ19_3579, lpdA; 2-oxoglutarate dehydrogenase E2 component (dihydrolipoamide succinyltransferase): sucB.
Cadaverine <=> N-Hydroxycadaverine. Cadaverine + FADH2 + Oxygen <=> N-Hydroxycadaverine + FAD + H2O (R13598, EC 1.14.13.-). Catalysed by putrescine/cadaverine/1,3-diaminopropane N-hydroxylase: BZ19_980.
N-Hydroxycadaverine <=> N1-Hydroxy-N1-succinylcadaverine. N-Hydroxycadaverine + Succinyl-CoA <=> N1-Hydroxy-N1-succinylcadaverine + CoA (R13599, EC 2.3.1.-). Catalysed by hydroxycadaverine acyltransferase: BZ19_981.
Malonyl-[acyl-carrier protein] + Hexadecanoyl-[acp] <=> 3-Oxostearoyl-[acp]. Hexadecanoyl-[acp] + Malonyl-[acyl-carrier protein] <=> 3-Oxostearoyl-[acp] + Acyl-carrier protein + CO2 (R07762, EC 2.3.1.179, 2.3.1.41). Catalysed by 3-oxoacyl-[acyl-carrier-protein] synthase I: fabB, BZ19_909; 3-oxoacyl-[acyl-carrier-protein] synthase II: fabF.
3-Oxostearoyl-[acp] <=> (3R)-3-Hydroxyoctadecanoyl-[acyl-carrier protein]. 3-Oxostearoyl-[acp] + NADPH + H+ <=> (3R)-3-Hydroxyoctadecanoyl-[acyl-carrier protein] + NADP+ (R07763, EC 1.1.1.100). Catalysed by 3-oxoacyl-[acyl-carrier protein] reductase: fabG, BZ19_910.
(3R)-3-Hydroxyoctadecanoyl-[acyl-carrier protein] <=> (2E)-Octadecenoyl-[acp]. (3R)-3-Hydroxyoctadecanoyl-[acyl-carrier protein] <=> (2E)-Octadecenoyl-[acp] + H2O (R07764, EC 2.3.1.-, 4.2.1.-). Catalysed by 3-hydroxyacyl-[acyl-carrier-protein] dehydratase: fabZ, BZ19_908.
Retinol <=> Retinal. Retinol + NAD+ <=> Retinal + NADH + H+ (R02124, EC 1.1.1.1). Catalysed by S-(hydroxymethyl)glutathione dehydrogenase / alcohol dehydrogenase: BZ19_955.
CoA <=> Acyl-carrier protein. CoA + Apo-[acyl-carrier protein] <=> Adenosine 3',5'-bisphosphate + Acyl-carrier protein (R01625, EC 2.7.8.7). Catalysed by holo-[acyl-carrier protein] synthase: acpS (BZ19_2254); enterobactin synthetase component D / holo-[acyl-carrier protein] synthase: BZ19_1030.
Acyl-carrier protein <=> Pantetheine 4'-phosphate. Acyl-carrier protein + H2O <=> Pantetheine 4'-phosphate + Apo-[acyl-carrier protein] (R01623, EC 3.1.4.14). Catalysed by acyl carrier protein phosphodiesterase: BZ19_284.
Pantetheine 4'-phosphate <=> Dephospho-CoA. Dephospho-CoA + H2O <=> Pantetheine 4'-phosphate + AMP (R03036, EC 3.6.1.9). Catalysed by nucleoside triphosphate diphosphatase: BZ19_102.
(S)-3-Hydroxybutanoyl-CoA <=> (R)-3-Hydroxybutanoyl-CoA (R03276, EC 5.1.2.3). Catalysed by 3-hydroxyacyl-CoA dehydrogenase / enoyl-CoA hydratase / 3-hydroxybutyryl-CoA epimerase: fadJ; 3-hydroxyacyl-CoA dehydrogenase / enoyl-CoA hydratase / 3-hydroxybutyryl-CoA epimerase / enoyl-CoA isomerase: fadB.
Crotonoyl-CoA <=> Butanoyl-CoA. Butanoyl-CoA + NAD+ <=> Crotonoyl-CoA + NADH + H+ (R01171, EC 1.3.1.44). Catalysed by enoyl-[acyl-carrier protein] reductase / trans-2-enoyl-CoA reductase (NAD+): BZ19_3421.
3-Oxopropanoate <=> beta-Alanine. beta-Alanine + 2-Oxoglutarate <=> 3-Oxopropanoate + L-Glutamate (R00908, EC 2.6.1.19). Catalysed by 4-aminobutyrate aminotransferase: gabT.
Propanoyl-CoA <=> Propanoyl phosphate. Propanoyl-CoA + Orthophosphate <=> Propanoyl phosphate + CoA (R00921, EC 2.3.1.8). Catalysed by phosphate acetyltransferase: pta.
Propanoyl-CoA <=> 2-Methylacetoacetyl-CoA. Propanoyl-CoA + Acetyl-CoA <=> CoA + 2-Methylacetoacetyl-CoA (R00927, EC 2.3.1.16). Catalysed by acetyl-CoA acyltransferase: fadI, fadA.
2,5-Dichloro-4-oxohex-2-enedioate <=> 2,5-Dichloro-carboxymethylenebut-2-en-4-olide. 2,5-Dichloro-carboxymethylenebut-2-en-4-olide + H2O <=> 2,5-Dichloro-4-oxohex-2-enedioate (R06835, EC 3.1.1.45). Catalysed by carboxymethylenebutenolidase: BZ19_3709.
Fumarate <=> L-Aspartate. L-Aspartate <=> Fumarate + Ammonia (R00490, EC 4.3.1.1). Catalysed by aspartate ammonia-lyase: aspA (BZ19_3873).
L-Glutamate <=> L-Glutamine. L-Glutamine + H2O <=> L-Glutamate + Ammonia (R00256, EC 3.5.1.2, 6.3.5.5). Catalysed by glutaminase: glsA (BZ19_1283), glsA (BZ19_2567); carbamoyl-phosphate synthase large subunit: carB; carbamoyl-phosphate synthase small subunit: carA.
2-Oxoglutaramate <=> 2-Oxoglutarate. 2-Oxoglutaramate + H2O <=> 2-Oxoglutarate + Ammonia (R00269, EC 3.5.1.3). Catalysed by omega-amidase: BZ19_230.
L-Glutamate <=> D-Glutamate (R00260, EC 5.1.1.3). Catalysed by glutamate racemase: murI (BZ19_3588).
2-Oxoglutarate <=> L-Glutamate. 2 L-Glutamate + NADP+ <=> L-Glutamine + 2-Oxoglutarate + NADPH + H+ (R00114, EC 1.4.1.13). Catalysed by glutamate synthase (NADPH) large chain: BZ19_2961; glutamate synthase (NADPH) small chain: BZ19_2962.
L-Glutamate <=> (S)-1-Pyrroline-5-carboxylate. (S)-1-Pyrroline-5-carboxylate + NAD+ + 2 H2O <=> L-Glutamate + NADH + H+ (R00707, EC 1.2.1.88). Catalysed by RHH-type transcriptional regulator, proline utilization regulon repressor / proline dehydrogenase / delta 1-pyrroline-5-carboxylate dehydrogenase: BZ19_1150.
Glyoxylate <=> Glycolate. Glycolate + NADP+ <=> Glyoxylate + NADPH + H+ (R00465, EC 1.1.1.79). Catalysed by glyoxylate/hydroxypyruvate/2-ketogluconate reductase: BZ19_3397.
(4R)-4-Hydroxy-2-oxoglutarate <=> L-erythro-4-Hydroxyglutamate. L-erythro-4-Hydroxyglutamate + 2-Oxoglutarate <=> (4R)-4-Hydroxy-2-oxoglutarate + L-Glutamate (R05052, EC 2.6.1.1). Catalysed by aspartate aminotransferase: aspC.
L-erythro-4-Hydroxyglutamate <=> L-1-Pyrroline-3-hydroxy-5-carboxylate. L-1-Pyrroline-3-hydroxy-5-carboxylate + NAD+ + 2 H2O <=> L-erythro-4-Hydroxyglutamate + NADH + H+ (R04444, EC 1.2.1.88). Catalysed by RHH-type transcriptional regulator, proline utilization regulon repressor / proline dehydrogenase / delta 1-pyrroline-5-carboxylate dehydrogenase: BZ19_1150.
L-erythro-4-Hydroxyglutamate <=> L-1-Pyrroline-3-hydroxy-5-carboxylate. L-1-Pyrroline-3-hydroxy-5-carboxylate + NADP+ + 2 H2O <=> L-erythro-4-Hydroxyglutamate + NADPH + H+ (R04445, EC 1.2.1.88). Catalysed by RHH-type transcriptional regulator, proline utilization regulon repressor / proline dehydrogenase / delta 1-pyrroline-5-carboxylate dehydrogenase: BZ19_1150.
L-erythro-4-Hydroxyglutamate <=> L-4-Hydroxyglutamate semialdehyde. L-erythro-4-Hydroxyglutamate + NADH + H+ <=> L-4-Hydroxyglutamate semialdehyde + NAD+ + H2O (R05051, EC 1.2.1.88). Catalysed by RHH-type transcriptional regulator, proline utilization regulon repressor / proline dehydrogenase / delta 1-pyrroline-5-carboxylate dehydrogenase: BZ19_1150.
Pyridoxine <=> Pyridoxine phosphate. ATP + Pyridoxine <=> ADP + Pyridoxine phosphate (R01909, EC 2.7.1.35). Catalysed by pyridoxine kinase: BZ19_1641.
Glycine <=> L-2-Amino-3-oxobutanoic acid. Acetyl-CoA + Glycine <=> CoA + L-2-Amino-3-oxobutanoic acid (R00371, EC 2.3.1.29). Catalysed by glycine C-acetyltransferase: kbl (BZ19_3518).
Glycine <=> L-Threonine. L-Threonine <=> Glycine + Acetaldehyde (R00751, EC 4.1.2.48). Catalysed by threonine aldolase: BZ19_791.
L-Threonine <=> L-2-Amino-3-oxobutanoic acid. L-Threonine + NAD+ <=> L-2-Amino-3-oxobutanoic acid + NADH + H+ (R01465, EC 1.1.1.103). Catalysed by threonine 3-dehydrogenase: tdh (BZ19_3519).
Ammonia <=> Hydroxylamine. Ammonia + NAD+ + H2O <=> Hydroxylamine + NADH + H+ (R00143, EC 1.7.99.1). Catalysed by hydroxylamine reductase: hcp (BZ19_794).
Carbamoyl phosphate + Oxamate <=> Oxalureate. Carbamoyl phosphate + Oxamate <=> Orthophosphate + Oxalureate (R02937, EC 2.1.3.5). Catalysed by oxamate carbamoyltransferase: BZ19_221.
Pyruvate <=> (S)-Lactate. (S)-Lactate + 2 Ferricytochrome c <=> Pyruvate + 2 Ferrocytochrome c + 2 H+ (R00196, EC 1.1.2.3). Catalysed by L-lactate dehydrogenase (cytochrome): lldD (BZ19_1018).
Acetate <=> Acetyl adenylate. ATP + Acetate <=> Diphosphate + Acetyl adenylate (R00316, EC 6.2.1.1). Catalysed by acetyl-CoA synthetase: acs.
Acetyl adenylate <=> Acetyl-CoA. Acetyl adenylate + CoA <=> AMP + Acetyl-CoA (R00236, EC 6.2.1.1). Catalysed by acetyl-CoA synthetase: acs.
Acetaldehyde <=> Acetate. Acetaldehyde + NADP+ + H2O <=> Acetate + NADPH + H+ (R00711, EC 1.2.1.-). Catalysed by aldehyde dehydrogenase: BZ19_1555.
Methylphosphonate <=> alpha-D-Ribose 1-methylphosphonate 5-triphosphate. ATP + Methylphosphonate <=> alpha-D-Ribose 1-methylphosphonate 5-triphosphate + Adenine (R10185, EC 2.7.8.37). Catalysed by alpha-D-ribose 1-methylphosphonate 5-triphosphate synthase subunit PhnL: phnL (BZ19_3988); alpha-D-ribose 1-methylphosphonate 5-triphosphate synthase subunit PhnI: BZ19_3991; alpha-D-ribose 1-methylphosphonate 5-triphosphate synthase subunit PhnH: phnH (BZ19_3992); alpha-D-ribose 1-methylphosphonate 5-triphosphate synthase subunit PhnG: phnG (BZ19_3993).
alpha-D-Ribose 1-methylphosphonate 5-triphosphate <=> alpha-D-Ribose 1-methylphosphonate 5-phosphate. alpha-D-Ribose 1-methylphosphonate 5-triphosphate + H2O <=> alpha-D-Ribose 1-methylphosphonate 5-phosphate + Diphosphate (R10186, EC 3.6.1.63). Catalysed by alpha-D-ribose 1-methylphosphonate 5-triphosphate diphosphatase: phnM (BZ19_3987).
alpha-D-Ribose 1-methylphosphonate 5-phosphate <=> alpha-D-Ribose 1,2-cyclic phosphate 5-phosphate. alpha-D-Ribose 1-methylphosphonate 5-phosphate + S-Adenosyl-L-methionine + Reduced acceptor <=> alpha-D-Ribose 1,2-cyclic phosphate 5-phosphate + Methane + L-Methionine + 5'-Deoxyadenosine + Acceptor (R10204, EC 4.7.1.1). Catalysed by alpha-D-ribose 1-methylphosphonate 5-phosphate C-P lyase: BZ19_3990.
alpha-D-Ribose 1,2-cyclic phosphate 5-phosphate <=> D-Ribose 1,5-bisphosphate. alpha-D-Ribose 1,2-cyclic phosphate 5-phosphate + H2O <=> D-Ribose 1,5-bisphosphate (R10205, EC 3.1.4.55). Catalysed by phosphoribosyl 1,2-cyclic phosphate phosphodiesterase: phnP (BZ19_3985).
D-Ribose 1,5-bisphosphate <=> 5-Phospho-alpha-D-ribose 1-diphosphate. D-Ribose 1,5-bisphosphate + ATP <=> 5-Phospho-alpha-D-ribose 1-diphosphate + ADP (R06836, EC 2.7.4.23). Catalysed by ribose 1,5-bisphosphokinase: phnN (BZ19_3986).
Acetyl phosphate <=> Acetate. Acetyl phosphate + H2O <=> Acetate + Orthophosphate (R00317, EC 3.6.1.7). Catalysed by acylphosphatase: BZ19_896.
Pyruvate <=> Acetyl-CoA. Acetyl-CoA + Formate <=> CoA + Pyruvate (R00212, EC 2.3.1.54). Catalysed by formate C-acetyltransferase: pflB (BZ19_817).
Pyruvate <=> (R)-Lactate. (R)-Lactate + NAD+ <=> Pyruvate + NADH + H+ (R00704, EC 1.1.1.28). Catalysed by D-lactate dehydrogenase (quinone): BZ19_617; D-lactate dehydrogenase: BZ19_1605.
Pyruvate <=> L-Cysteine. L-Cysteine + H2O <=> Hydrogen sulfide + Pyruvate + Ammonia (R00782, EC 4.4.1.13). Catalysed by cysteine-S-conjugate beta-lyase: metC; cysteine-S-conjugate beta-lyase: BZ19_1559, BZ19_2098.
L-Cystine <=> Thiocysteine. L-Cystine + H2O <=> Pyruvate + Ammonia + Thiocysteine (R02408, EC 4.4.1.13). Catalysed by cysteine-S-conjugate beta-lyase: metC; cysteine-S-conjugate beta-lyase: BZ19_1559, BZ19_2098.
L-Cysteate <=> 3-Sulfopyruvate. L-Cysteate + 2-Oxoglutarate <=> 3-Sulfopyruvate + L-Glutamate (R02433, EC 2.6.1.1). Catalysed by aspartate aminotransferase: aspC.
D-Alanine <=> D-Alanyl-D-alanine. ATP + 2 D-Alanine <=> ADP + Orthophosphate + D-Alanyl-D-alanine (R01150, EC 6.3.2.4). Catalysed by D-alanine-D-alanine ligase: BZ19_42.
Pyruvate <=> Mercaptopyruvate. Mercaptopyruvate + Thioredoxin <=> Hydrogen sulfide + Pyruvate + Thioredoxin disulfide (R03105, EC 2.8.1.2). Catalysed by thiosulfate/3-mercaptopyruvate sulfurtransferase: BZ19_634.
L-Cysteine <=> D-Cysteine (R00903, EC 5.1.1.10). Catalysed by amino-acid racemase: BZ19_1985; amino-acid racemase: alr.
D-Cysteine <=> Pyruvate. D-Cysteine + H2O <=> Hydrogen sulfide + Ammonia + Pyruvate (R01874, EC 4.4.1.15). Catalysed by D-cysteine desulfhydrase: dcyD (BZ19_1144).
Pyruvate <=> Acetate. Pyruvate + Ubiquinone + H2O <=> Acetate + Ubiquinol + CO2 (R03145, EC 1.2.5.1). Catalysed by pyruvate dehydrogenase (quinone): BZ19_792.
3-Sulfinylpyruvate <=> 3-Sulfino-L-alanine. 3-Sulfino-L-alanine + 2-Oxoglutarate <=> 3-Sulfinylpyruvate + L-Glutamate (R02619, EC 2.6.1.1). Catalysed by aspartate aminotransferase: aspC.
L-Cysteine + [Enzyme]-cysteine <=> [Enzyme]-S-sulfanylcysteine. [Enzyme]-cysteine + L-Cysteine <=> [Enzyme]-S-sulfanylcysteine + L-Alanine (R07460, EC 2.8.1.7). Catalysed by cysteine desulfurase: BZ19_1423, iscS (BZ19_2228).
Pyruvate <=> (R)-Lactate. (R)-Lactate + Quinone <=> Pyruvate + Hydroquinone (R11591, EC 1.1.5.12). Catalysed by D-lactate dehydrogenase (quinone): BZ19_617.
Mercaptopyruvate <=> L-Cysteine. L-Cysteine + 2-Oxoglutarate <=> Mercaptopyruvate + Glutamate (R00896, EC 2.6.1.1). Catalysed by aspartate aminotransferase: aspC.
Methylglyoxal <=> Hydroxyacetone. Methylglyoxal + NADPH + H+ <=> Hydroxyacetone + NADP+ (R02528, EC 1.1.1.-). Catalysed by NADP-dependent alcohol dehydrogenase: BZ19_2796.
Phosphoenolpyruvate <=> Pyruvate. Nucleoside triphosphate + Pyruvate <=> NDP + Phosphoenolpyruvate (R02320, EC 2.7.1.40). Catalysed by pyruvate kinase: pyk.
Oxaloacetate <=> L-Aspartate. L-Aspartate + H2O + Oxygen <=> Oxaloacetate + Ammonia + Hydrogen peroxide (R00357, EC 1.4.3.16). Catalysed by L-aspartate oxidase: nadB.
2-Oxoglutarate <=> Succinyl-CoA. 2-Oxoglutarate + CoA + NAD+ <=> Succinyl-CoA + CO2 + NADH + H+ (R08549, EC 1.2.1.105). Catalysed by 2-oxoglutarate dehydrogenase E1 component: sucA; dihydrolipoyl dehydrogenase: BZ19_3579, lpdA; 2-oxoglutarate dehydrogenase E2 component (dihydrolipoamide succinyltransferase): sucB.
D-Glutamate <=> D-Glutamine. D-Glutamine + H2O <=> D-Glutamate + Ammonia (R01579, EC 3.5.1.2). Catalysed by glutaminase: glsA.
L-Glutamine <=> D-Glutamine (R00579, EC 5.1.1.10). Catalysed by amino-acid racemase: BZ19_1985; amino-acid racemase: alr.
(3S)-Citramalyl-CoA <=> Itaconyl-CoA. (3S)-Citramalyl-CoA <=> Itaconyl-CoA + H2O (R02491, EC 4.2.1.56). Catalysed by itaconyl-CoA hydratase: BZ19_1271.
Long-chain acyl-[acyl-carrier protein] <=> 5'-Methylthioadenosine. Acyl-[acyl-carrier protein] + S-Adenosyl-L-methionine <=> Acyl-carrier protein + 5'-Methylthioadenosine + N-Acyl-L-homoserine lactone (R08940, EC 2.3.1.184). Catalysed by acyl homoserine lactone synthase: esaI (BZ19_1861), esaI (BZ19_2665).
Succinate semialdehyde <=> 2,4-Dihydroxyhept-2-enedioate. Succinate semialdehyde + Pyruvate <=> 2,4-Dihydroxyhept-2-enedioate (R01647, EC 4.1.2.52). Catalysed by 4-hydroxy-2-oxoheptanedioate aldolase: hpaI (BZ19_1070).
2-Methylprop-2-enoyl-CoA <=> (S)-3-Hydroxyisobutyryl-CoA. 2-Methylprop-2-enoyl-CoA + H2O <=> (S)-3-Hydroxyisobutyryl-CoA (R04224, EC 4.2.1.17). Catalysed by 3-hydroxyacyl-CoA dehydrogenase / enoyl-CoA hydratase / 3-hydroxybutyryl-CoA epimerase: fadJ; 3-hydroxyacyl-CoA dehydrogenase / enoyl-CoA hydratase / 3-hydroxybutyryl-CoA epimerase / enoyl-CoA isomerase: fadB.
(S)-Methylmalonate semialdehyde <=> Propanoyl-CoA. (S)-Methylmalonate semialdehyde + CoA + NAD+ <=> Propanoyl-CoA + CO2 + NADH + H+ (R00935, EC 1.2.1.27). Catalysed by malonate-semialdehyde dehydrogenase (acetylating) / methylmalonate-semialdehyde dehydrogenase: mmsA.
(9Z,12Z,15Z)-Octadecatrienoic acid <=> Phosphatidylcholine. Phosphatidylcholine + H2O <=> 1-Acyl-sn-glycero-3-phosphocholine + (9Z,12Z,15Z)-Octadecatrienoic acid (R07859, EC 3.1.1.4). Catalysed by phospholipase A1/A2: pldA (BZ19_3662).
